Nitrogen metabolism in Bordetella pertussis (strain ATCC 9797 / DSM 5571 / NCTC 10739 / 18323)
Subsystem of Path2Models BMID000000142109, a genome-scale metabolic model of Bordetella pertussis (strain ATCC 9797 / DSM 5571 / NCTC 10739 / 18323). It holds 8 reactions and 10 genes.
The model assigns no subsystems; reactions are grouped by the KEGG pathway of their KEGG reaction, so a group may be only a fragment of its pathway. Arrows are two-way because the pipeline did not curate directions.

reaction | equation | compartment | EC | gene rule | PMID
L-Glutamate:ammonia ligase (ADP-forming) | H(+) + L-glutamine zwitterion + ADP + phosphate ⇌ NH4(+) + ATP + L-glutamate | intracellular | 6.3.1.2 | BN118_1824 | -
L-Glutamate:NADP+ oxidoreductase (transaminating) | H(+) + 2-oxoglutarate + L-glutamine zwitterion + NADPH ⇌ NADP(+) + 2 L-glutamate | intracellular | 1.4.1.13 | BN118_3551 or BN118_3552 or BN118_0209 or BN118_1258 or BN118_1889 or BN118_2811 | -
L-glutamate:NAD+ oxidoreductase (transaminating) | H(+) + NADH(2-) + 2-oxoglutarate + L-glutamine zwitterion ⇌ NAD(+) + 2 L-glutamate | intracellular | 1.4.1.14 | BN118_3551 or BN118_3552 or BN118_0209 or BN118_1258 or BN118_1889 or BN118_2811 | -
L-glutamate:NAD+ oxidoreductase (deaminating) | H2O + NAD(+) + L-glutamate ⇌ H(+) + NADH(2-) + NH4(+) + 2-oxoglutarate | intracellular | 1.4.1.2, 1.4.1.3, 1.4.1.4 | BN118_1258 or BN118_0209 or BN118_1889 or BN118_3551 or BN118_3552 | -
L-Glutamate:NADP+ oxidoreductase (deaminating) | H2O + NADP(+) + L-glutamate ⇌ H(+) + NH4(+) + 2-oxoglutarate + NADPH | intracellular | 1.4.1.13, 1.4.1.2, 1.4.1.3, 1.4.1.4 | BN118_1258 or BN118_0209 or BN118_1889 or BN118_3551 or BN118_3552 | -
Formamide amidohydrolase | formamide + H2O ⇌ NH4(+) + formate | intracellular | 3.5.1.49 | BN118_1932 | -
ethylnitronate:oxygen 2-oxidoreductase (nitrite-forming) | H(+) + nitrite + H2O + flavin mononucleotide + acetaldehyde ⇌ FMNH2 + nitroethane + dioxygen | intracellular | 1.13.12.16 | BN118_0381 | -
carbonate hydro-lyase (carbon-dioxide-forming) | H(+) + bicarbonate ⇌ CO(2) + H2O | intracellular | 1.6.5.4, 4.2.1.1 | BN118_0148 | -